Path2Models BMID000000142172: Retinol metabolism
Organism: Gluconobacter oxydans H24
2 reactions and 4 genes.
The model assigns no subsystems; reactions are grouped by the KEGG pathway of their KEGG reaction, so a group may be only a fragment of its pathway. Arrows are two-way because the pipeline did not curate directions.

1. retinol:NAD+ oxidoreductase, EC 1.1.1.1, 1.1.1.105
   H(+) + NADH(2-) + retinal <=> all-trans-retinol + NAD(+)  (intracellular)
   Genes: B932_2071 or B932_2072 or B932_3501 or B932_3575

2. retinol: NADP+ oxidoreductase, EC 1.1.1.-, 1.1.1.105, 1.1.1.300
   H(+) + retinal + NADPH <=> all-trans-retinol + NADP(+)  (intracellular)
   Genes: B932_2071 or B932_2072 or B932_3501 or B932_3575